Model Exported from COBRA Toolbox (emilpaulitz/PCM): Phenylalanine, tyrosine and tryptophan biosynthesis
Organism: an organism or community that the file does not name
41 reactions and 19 genes.

1. AGN dehydratase, EC 4.2.1.91
   H+, proton + Arogenate + 1.70005 prot_G00031 => H2O, water + CO2, carbon dioxide + Phenylalanine  (chloroplast)
   Genes: ATAre_1_1G17100
   Rhea 12536, 12537; KEGG R00691; MetaNetX MNXR95958

2. chorismate pyruvate-lyase (amino-accepting; anthranilate-forming) (reversible), EC 4.1.3.27
   H2O, water + Pyruvate + H+, proton + Anthranilate + 12.1432 prot_G01543 => Chorismate + Ammonia  (chloroplast)
   Genes: ATAre_1_5G55670
   KEGG R00985; MetaNetX MNXR152986

3. chorismate pyruvate-lyase (amino-accepting; anthranilate-forming), EC 4.1.3.27
   Chorismate + Ammonia + 12.1432 prot_G01543 => H2O, water + Pyruvate + H+, proton + Anthranilate  (chloroplast)
   Genes: ATAre_1_5G55670
   KEGG R00985; MetaNetX MNXR152986

4. prephenate hydro-lyase (decarboxylating; phenylpyruvate-forming) (reversible), EC 4.2.1.91, 4.2.1.51
   H2O, water + Phenylpyruvate + CO2, carbon dioxide + 1.70005 prot_G00031 => H+, proton + Prephenate  (chloroplast)
   Genes: ATAre_1_1G17100
   Rhea 21648, 21649; KEGG R01373; MetaNetX MNXR151441

5. AGN dehydratase, EC 4.2.1.91
   H+, proton + Arogenate + 1.75027 prot_G00482 => H2O, water + CO2, carbon dioxide + Phenylalanine  (chloroplast)
   Genes: ATAre_1_2G26540
   Rhea 12536, 12537; KEGG R00691; MetaNetX MNXR95958

6. prephenate hydro-lyase (decarboxylating; phenylpyruvate-forming) (reversible), EC 4.2.1.91, 4.2.1.51
   H2O, water + Phenylpyruvate + CO2, carbon dioxide + 1.75027 prot_G00482 => H+, proton + Prephenate  (chloroplast)
   Genes: ATAre_1_2G26540
   Rhea 21648, 21649; KEGG R01373; MetaNetX MNXR151441

7. AGN dehydratase, EC 4.2.1.91
   H+, proton + Arogenate + 1.60574 prot_G00881 => H2O, water + CO2, carbon dioxide + Phenylalanine  (chloroplast)
   Genes: ATAre_1_3G16780
   Rhea 12536, 12537; KEGG R00691; MetaNetX MNXR95958

8. prephenate hydro-lyase (decarboxylating; phenylpyruvate-forming) (reversible), EC 4.2.1.91, 4.2.1.51
   H2O, water + Phenylpyruvate + CO2, carbon dioxide + 1.60574 prot_G00881 => H+, proton + Prephenate  (chloroplast)
   Genes: ATAre_1_3G16780
   Rhea 21648, 21649; KEGG R01373; MetaNetX MNXR151441

9. AGN dehydratase, EC 4.2.1.91
   H+, proton + Arogenate + 1.74212 prot_G01491 => H2O, water + CO2, carbon dioxide + Phenylalanine  (chloroplast)
   Genes: ATAre_1_5G29190
   Rhea 12536, 12537; KEGG R00691; MetaNetX MNXR95958

10. prephenate hydro-lyase (decarboxylating; phenylpyruvate-forming) (reversible), EC 4.2.1.91, 4.2.1.51
   H2O, water + Phenylpyruvate + CO2, carbon dioxide + 1.74212 prot_G01491 => H+, proton + Prephenate  (chloroplast)
   Genes: ATAre_1_5G29190
   Rhea 21648, 21649; KEGG R01373; MetaNetX MNXR151441

11. prephenate hydro-lyase (decarboxylating; phenylpyruvate-forming), EC 4.2.1.91, 4.2.1.51
   H+, proton + Prephenate + 64.8142 prot_G00031 => H2O, water + Phenylpyruvate + CO2, carbon dioxide  (chloroplast)
   Genes: ATAre_1_1G17100
   Rhea 21648, 21649; KEGG R01373; MetaNetX MNXR151441

12. L-Phenylalanine:2-oxoglutarate aminotransferase (reversible), EC 2.6.1.1, 2.6.1.9
   Glutamate + Phenylpyruvate + 0.0205439 prot_G00609 => alpha-Ketoglutarate, 2-Oxoglutarate + Phenylalanine  (chloroplast)
   Genes: ATAre_1_2G21560
   Rhea 25152, 25153; KEGG R00694; MetaNetX MNXR126234

13. L-Phenylalanine:2-oxoglutarate aminotransferase, EC 2.6.1.1, 2.6.1.9
   alpha-Ketoglutarate, 2-Oxoglutarate + Phenylalanine + 0.0205439 prot_G00609 => Glutamate + Phenylpyruvate  (chloroplast)
   Genes: ATAre_1_2G21560
   Rhea 25152, 25153; KEGG R00694; MetaNetX MNXR126234

14. L-Phenylalanine:2-oxoglutarate aminotransferase (reversible), EC 2.6.1.1, 2.6.1.9
   Glutamate + Phenylpyruvate + 0.0206064 prot_G01147 => alpha-Ketoglutarate, 2-Oxoglutarate + Phenylalanine  (chloroplast)
   Genes: ATAre_1_4G38550
   Rhea 25152, 25153; KEGG R00694; MetaNetX MNXR126234

15. L-Phenylalanine:2-oxoglutarate aminotransferase, EC 2.6.1.1, 2.6.1.9
   alpha-Ketoglutarate, 2-Oxoglutarate + Phenylalanine + 0.0206064 prot_G01147 => Glutamate + Phenylpyruvate  (chloroplast)
   Genes: ATAre_1_4G38550
   Rhea 25152, 25153; KEGG R00694; MetaNetX MNXR126234

16. L-arogenate:2-oxoglutarate aminotransferase (reversible), EC 2.6.1.79
   Glutamate + Prephenate + 0.196537 prot_G00609 => alpha-Ketoglutarate, 2-Oxoglutarate + Arogenate  (chloroplast)
   Genes: ATAre_1_2G21560
   Rhea 22880, 22881; KEGG R07276; MetaNetX MNXR149850

17. L-arogenate:2-oxoglutarate aminotransferase, EC 2.6.1.79
   alpha-Ketoglutarate, 2-Oxoglutarate + Arogenate + 0.0589611 prot_G00609 => Glutamate + Prephenate  (chloroplast)
   Genes: ATAre_1_2G21560
   Rhea 22880, 22881; KEGG R07276; MetaNetX MNXR149850

18. prephenate hydro-lyase (decarboxylating; phenylpyruvate-forming), EC 4.2.1.91, 4.2.1.51
   H+, proton + Prephenate + 66.7292 prot_G00482 => H2O, water + Phenylpyruvate + CO2, carbon dioxide  (chloroplast)
   Genes: ATAre_1_2G26540
   Rhea 21648, 21649; KEGG R01373; MetaNetX MNXR151441

19. prephenate hydro-lyase (decarboxylating; phenylpyruvate-forming), EC 4.2.1.91, 4.2.1.51
   H+, proton + Prephenate + 61.2188 prot_G00881 => H2O, water + Phenylpyruvate + CO2, carbon dioxide  (chloroplast)
   Genes: ATAre_1_3G16780
   Rhea 21648, 21649; KEGG R01373; MetaNetX MNXR151441

20. prephenate hydro-lyase (decarboxylating; phenylpyruvate-forming), EC 4.2.1.91, 4.2.1.51
   H+, proton + Prephenate + 66.4184 prot_G01491 => H2O, water + Phenylpyruvate + CO2, carbon dioxide  (chloroplast)
   Genes: ATAre_1_5G29190
   Rhea 21648, 21649; KEGG R01373; MetaNetX MNXR151441

21. Chorismate pyruvatemutase (reversible), EC 5.4.99.5
   Prephenate + 9.46846e-05 prot_G00744 => Chorismate  (chloroplast)
   Genes: ATAre_1_3G38150
   Rhea 13897, 13898; KEGG R01715; MetaNetX MNXR153200

22. Chorismate pyruvate-lyase (amino-accepting), EC 4.1.3.27
   Glutamine + Chorismate + 28.0623 prot_G00564 + 26.6169 prot_G01204 + 12.1432 prot_G01543 => Pyruvate + Glutamate + H+, proton + Anthranilate  (chloroplast)
   Genes: ATAre_1_2G28230 and ATAre_1_5G14430 and ATAre_1_5G55670
   Rhea 21732, 21733; KEGG R00986; MetaNetX MNXR95843
   Note: GPR curated from Uniprot stating that this enzyme is aheterotetramer, and a phylogenetic tree from an MSA of allgenes from KEGG associated to this reaction to find out whichof the genes not manually curated in Uniprot is an isoform ofwhich manually curated subunit.

23. prephenate:NADP+ oxidoreductase(decarboxylating), EC 1.3.1.13
   NADP+ + H+, proton + Prephenate + 0.448197 prot_standard => NADPH + 3-(4-Hydroxyphenyl)pyruvate + CO2, carbon dioxide  (chloroplast)
   Rhea 21640, 21641; KEGG R01730; MetaNetX MNXR146106
   Note: Imported from aragem model, gpr from Uniprot

24. (1S,2R)-1-C-(indol-3-yl)glycerol 3-phosphate D-glyceraldehyde-3-phosphate-lyase (reversible), EC 4.2.1.20, 4.1.2.8
   2 H+, proton + Glyceraldehyde 3-phosphate + Indole + 1095.28 prot_G00789 + 1704.05 prot_G01060 => Indoleglycerol phosphate  (chloroplast)
   Genes: ATAre_1_3G49670 and ATAre_1_4G33750
   Rhea 14081, 14082; KEGG R02340; MetaNetX MNXR151536

25. (1S,2R)-1-C-(indol-3-yl)glycerol 3-phosphate D-glyceraldehyde-3-phosphate-lyase, EC 4.2.1.20, 4.1.2.8
   Indoleglycerol phosphate + 494.642 prot_G00789 + 769.57 prot_G01060 => 2 H+, proton + Glyceraldehyde 3-phosphate + Indole  (chloroplast)
   Genes: ATAre_1_3G49670 and ATAre_1_4G33750
   Rhea 14081, 14082; KEGG R02340; MetaNetX MNXR151536

26. (1S,2R)-1-C-(indol-3-yl)glycerol 3-phosphate D-glyceraldehyde-3-phosphate-lyase (reversible), EC 4.2.1.20, 4.1.2.8
   2 H+, proton + Glyceraldehyde 3-phosphate + Indole + 1095.28 prot_G00789 + 1684.13 prot_G01230 => Indoleglycerol phosphate  (chloroplast)
   Genes: ATAre_1_3G49670 and ATAre_1_5G52710
   Rhea 14081, 14082; KEGG R02340; MetaNetX MNXR151536

27. (1S,2R)-1-C-(indol-3-yl)glycerol 3-phosphate D-glyceraldehyde-3-phosphate-lyase, EC 4.2.1.20, 4.1.2.8
   Indoleglycerol phosphate + 494.642 prot_G00789 + 760.573 prot_G01230 => 2 H+, proton + Glyceraldehyde 3-phosphate + Indole  (chloroplast)
   Genes: ATAre_1_3G49670 and ATAre_1_5G52710
   Rhea 14081, 14082; KEGG R02340; MetaNetX MNXR151536

28. N-(5-Phospho-beta-D-ribosyl)anthranilate ketol-isomerase, EC 5.3.1.24
   3 H+, proton + N-(5-Phospho-D-ribosyl)anthranilate + 0.0663312 prot_G00000 => 1-(2-Carboxyphenylamino)-1-deoxy-D-ribulose 5-phosphate  (chloroplast)
   Genes: ATAre_1_1G35960
   Rhea 21540, 21541; KEGG R03509; MetaNetX MNXR103156

29. 1-(2-Carboxyphenylamino)-1-deoxy-D-ribulose-5-phosphate carboxy-lyase(cyclizing), EC 4.1.1.48
   1-(2-Carboxyphenylamino)-1-deoxy-D-ribulose 5-phosphate + 0.448197 prot_standard => H2O, water + Indoleglycerol phosphate + CO2, carbon dioxide  (chloroplast)
   Rhea 23476, 23477; KEGG R03508; MetaNetX MNXR145290

30. L-serine hydro-lyase [adding 1-C-(indol-3-yl)glycerol 3-phosphate; L-tryptophan and glyceraldehyde-3-phosphate-forming], EC 4.2.1.20
   Indoleglycerol phosphate + Serine + 127.782 prot_G00789 + 198.806 prot_G01060 => H2O, water + L-Tryptophan + 2 H+, proton + Glyceraldehyde 3-phosphate  (chloroplast)
   Genes: ATAre_1_3G49670 and ATAre_1_4G33750
   Rhea 10532, 10533; KEGG R02722; MetaNetX MNXR146414

31. N-(5-Phospho-beta-D-ribosyl)anthranilate ketol-isomerase, EC 5.3.1.24
   3 H+, proton + N-(5-Phospho-D-ribosyl)anthranilate + 0.0541496 prot_G01496 => 1-(2-Carboxyphenylamino)-1-deoxy-D-ribulose 5-phosphate  (chloroplast)
   Genes: ATAre_1_5G14300
   Rhea 21540, 21541; KEGG R03509; MetaNetX MNXR103156

32. L-serine hydro-lyase [adding 1-C-(indol-3-yl)glycerol 3-phosphate; L-tryptophan and glyceraldehyde-3-phosphate-forming], EC 4.2.1.20
   Indoleglycerol phosphate + Serine + 127.782 prot_G00789 + 196.481 prot_G01230 => H2O, water + L-Tryptophan + 2 H+, proton + Glyceraldehyde 3-phosphate  (chloroplast)
   Genes: ATAre_1_3G49670 and ATAre_1_5G52710
   Rhea 10532, 10533; KEGG R02722; MetaNetX MNXR146414

33. L-serine hydro-lyase (adding indole; L-tryptophan-forming), EC 4.2.1.20
   Indole + Serine + 1095.28 prot_G00789 + 1704.05 prot_G01060 => H2O, water + L-Tryptophan  (chloroplast)
   Genes: ATAre_1_3G49670 and ATAre_1_4G33750
   Rhea 26434, 26435; KEGG R00674; MetaNetX MNXR146597

34. L-serine hydro-lyase (adding indole; L-tryptophan-forming), EC 4.2.1.20
   Indole + Serine + 1095.28 prot_G00789 + 1684.13 prot_G01230 => H2O, water + L-Tryptophan  (chloroplast)
   Genes: ATAre_1_3G49670 and ATAre_1_5G52710
   Rhea 26434, 26435; KEGG R00674; MetaNetX MNXR146597

35. N-(5-Phospho-D-ribosyl)anthranilate:pyrophosphate phosphoribosyl-transferase (reversible), EC 2.4.2.18
   Anthranilate + 5-Phosphoribosyl 1-pyrophosphate + 2.42481 prot_G01285 => Diphosphate, Pyrophosphate + N-(5-Phospho-D-ribosyl)anthranilate  (chloroplast)
   Genes: ATAre_1_5G25480
   Rhea 11768, 11769; KEGG R01073; MetaNetX MNXR190678

36. N-(5-Phospho-D-ribosyl)anthranilate:pyrophosphate phosphoribosyl-transferase, EC 2.4.2.18
   Diphosphate, Pyrophosphate + N-(5-Phospho-D-ribosyl)anthranilate + 2.42481 prot_G01285 => Anthranilate + 5-Phosphoribosyl 1-pyrophosphate  (chloroplast)
   Genes: ATAre_1_5G25480
   Rhea 11768, 11769; KEGG R01073; MetaNetX MNXR190678

37. Chorismate pyruvate-lyase (amino-accepting), EC 4.1.3.27
   Glutamine + Chorismate + 31.5484 prot_A0A1I9LMN9 + 28.0623 prot_G00564 + 12.1432 prot_G01543 => Pyruvate + Glutamate + H+, proton + Anthranilate  (chloroplast)
   Genes: ATAre_1_2G28230 and ATAre_1_5G55670 and At3g55870
   Rhea 21732, 21733; KEGG R00986; MetaNetX MNXR95843
   Note: GPR curated from Uniprot stating that this enzyme is aheterotetramer, and a phylogenetic tree from an MSA of allgenes from KEGG associated to this reaction to find out whichof the genes not manually curated in Uniprot is an isoform ofwhich manually curated subunit.

38. Chorismate pyruvatemutase, EC 5.4.99.5
   Chorismate + 2.43541e-05 prot_G00744 => Prephenate  (chloroplast)
   Genes: ATAre_1_3G38150
   Rhea 13897, 13898; KEGG R01715; MetaNetX MNXR153200

39. L-arogenate:2-oxoglutarate aminotransferase (reversible), EC 2.6.1.57, 2.6.1.78
   Aspartate + Prephenate + 0.217949 prot_Q9SIE1 => Oxaloacetate + Arogenate  (chloroplast)
   Genes: At2g22250
   Rhea 20445, 20446; KEGG R01731; MetaNetX MNXR147400
   Note: Imported from aragem model, gpr from Uniprot

40. L-arogenate:2-oxoglutarate aminotransferase, EC 2.6.1.57, 2.6.1.78
   Oxaloacetate + Arogenate + 0.0283333 prot_Q9SIE1 => Aspartate + Prephenate  (chloroplast)
   Genes: At2g22250
   Rhea 20445, 20446; KEGG R01731; MetaNetX MNXR147400
   Note: Imported from aragem model, gpr from Uniprot

41. L-arogenate:NADP+ oxidoreductase, EC 1.3.1.78
   NADP+ + Arogenate + 0.11183 prot_G00120 => NADPH + L-Tyrosine + CO2, carbon dioxide  (chloroplast)
   Genes: ATAre_1_1G24420
   Rhea 15417, 15418; KEGG R00733; MetaNetX MNXR106659